Pathway: Carbon metabolism - Candidatus Profftella armatura (Diaphorina cf. continua)
KEGG pathway parm01200
Organism: Candidatus Profftella armatura (Diaphorina cf. continua) (Prokaryotes > Bacteria > Betaproteobacteria > Profftella)
The steps and any description are KEGG's general ones. This genome's genes are matched to them by orthology.
Only part of this genome's gene assignments is listed here.
Class: Pathway map

Citrate cycle (TCA cycle, Krebs cycle) (module M00009, complete in this genome)
(1) Acetyl-CoA + Oxaloacetate <=> Citrate. Citrate + CoA <=> Acetyl-CoA + H2O + Oxaloacetate (R00351, EC 2.3.3.1). Catalysed by citrate synthase: gltA (PADco_0790).
(2) Citrate => Isocitrate. Citrate <=> cis-Aconitate + H2O (R01325, EC 4.2.1.3). Catalysed by aconitate hydratase A / 2-methylisocitrate dehydratase: acnA (PADco_0730). Then: Isocitrate <=> cis-Aconitate + H2O (R01900, EC 4.2.1.3). Catalysed by aconitate hydratase A / 2-methylisocitrate dehydratase: acnA. Alternatively: Citrate <=> Isocitrate (R01324, EC 4.2.1.3). Catalysed by aconitate hydratase A / 2-methylisocitrate dehydratase: acnA.
(3) Isocitrate => 2-Oxoglutarate. Isocitrate + NADP+ <=> Oxalosuccinate + NADPH + H+ (R01899, EC 1.1.1.42). Catalysed by isocitrate dehydrogenase: icd2 (PADco_1840). Then: Oxalosuccinate <=> 2-Oxoglutarate + CO2 (R00268, EC 1.1.1.42). Catalysed by isocitrate dehydrogenase: icd2. Alternatively: Isocitrate + NADP+ <=> 2-Oxoglutarate + CO2 + NADPH + H+ (R00267, EC 1.1.1.42). Catalysed by isocitrate dehydrogenase: icd2.
(4) 2-Oxoglutarate + Enzyme N6-(lipoyl)lysine => [Dihydrolipoyllysine-residue succinyltransferase] S-succinyldihydrolipoyllysine. 2-Oxoglutarate + Thiamin diphosphate <=> 3-Carboxy-1-hydroxypropyl-ThPP + CO2 (R00621, EC 1.2.4.2). Catalysed by 2-oxoglutarate dehydrogenase E1 component: sucA (PADco_0800). Then: 3-Carboxy-1-hydroxypropyl-ThPP + Enzyme N6-(lipoyl)lysine <=> [Dihydrolipoyllysine-residue succinyltransferase] S-succinyldihydrolipoyllysine + Thiamin diphosphate (R03316, EC 1.2.4.2). Catalysed by 2-oxoglutarate dehydrogenase E1 component: sucA. Alternatively: 2-Oxoglutarate + Enzyme N6-(lipoyl)lysine <=> [Dihydrolipoyllysine-residue succinyltransferase] S-succinyldihydrolipoyllysine + CO2 (R01700, EC 1.2.4.2). Catalysed by 2-oxoglutarate dehydrogenase E1 component: sucA.
(5) [Dihydrolipoyllysine-residue succinyltransferase] S-succinyldihydrolipoyllysine => Succinyl-CoA + Enzyme N6-(dihydrolipoyl)lysine. Succinyl-CoA + Enzyme N6-(dihydrolipoyl)lysine <=> CoA + [Dihydrolipoyllysine-residue succinyltransferase] S-succinyldihydrolipoyllysine (R02570, EC 2.3.1.61). Catalysed by 2-oxoglutarate dehydrogenase E2 component (dihydrolipoamide succinyltransferase): sucB (PADco_0810).
(6) Enzyme N6-(dihydrolipoyl)lysine => Enzyme N6-(lipoyl)lysine. Enzyme N6-(dihydrolipoyl)lysine + NAD+ <=> Enzyme N6-(lipoyl)lysine + NADH + H+ (R07618, EC 1.8.1.4). Catalysed by dihydrolipoyl dehydrogenase: odhL (PADco_0820), lpdA (PADco_1740).
(7) Succinyl-CoA <=> Succinate. ATP + Succinate + CoA <=> ADP + Orthophosphate + Succinyl-CoA (R00405, EC 6.2.1.5). Catalysed by succinyl-CoA synthetase alpha subunit: sucD (PADco_3410); succinyl-CoA synthetase beta subunit: sucC (PADco_3420).
(8) Succinate <=> Fumarate. Quinone + Succinate <=> Hydroquinone + Fumarate (R02164, EC 1.3.5.1). Catalysed by succinate dehydrogenase flavoprotein subunit: sdhA (PADco_0770); succinate dehydrogenase iron-sulfur subunit: sdhB (PADco_0780); succinate dehydrogenase cytochrome b subunit: sdhC (PADco_0750); succinate dehydrogenase membrane anchor subunit: sdhD (PADco_0760).
(9) Fumarate <=> (S)-Malate. (S)-Malate <=> Fumarate + H2O (R01082, EC 4.2.1.2). Catalysed by fumarate hydratase, class I: fumA (PADco_3330).
(10) (S)-Malate <=> Oxaloacetate. (S)-Malate + NAD+ <=> Oxaloacetate + NADH + H+ (R00342, EC 1.1.1.37). Catalysed by malate dehydrogenase: mdH (PADco_0740).

Further reactions
  Acetyl-CoA => Malonyl-CoA. ATP + Acetyl-CoA + HCO3- <=> ADP + Orthophosphate + Malonyl-CoA (R00742, EC 6.4.1.2). Catalysed by acetyl-CoA carboxylase, biotin carboxylase subunit: accC (PADco_0630); acetyl-CoA carboxylase carboxyl transferase subunit beta: accD (PADco_1020); acetyl-CoA carboxylase biotin carboxyl carrier protein: accB (PADco_0640).
  D-Ribose 5-phosphate <=> D-Ribulose 5-phosphate (R01056, EC 5.3.1.6). Catalysed by ribose 5-phosphate isomerase A: rpiA (PADco_2730).
  Glycine => L-Serine. 5,10-Methylenetetrahydrofolate + Glycine + H2O <=> Tetrahydrofolate + L-Serine (R00945, EC 2.1.2.1). Catalysed by glycine hydroxymethyltransferase: glyA (PADco_3040).
  Glycine => Ammonia. Glycine + Tetrahydrofolate + NAD+ <=> 5,10-Methylenetetrahydrofolate + Ammonia + CO2 + NADH + H+ (R01221, EC 1.4.1.27). Catalysed by dihydrolipoyl dehydrogenase: odhL, lpdA.
  10-Formyltetrahydrofolate => 5,10-Methenyltetrahydrofolate. 5,10-Methenyltetrahydrofolate + H2O <=> 10-Formyltetrahydrofolate + H+ (R01655, EC 3.5.4.9). Catalysed by methylenetetrahydrofolate dehydrogenase (NADP+) / methenyltetrahydrofolate cyclohydrolase: folD (PADco_1420).
  5,10-Methenyltetrahydrofolate => 5,10-Methylenetetrahydrofolate. 5,10-Methylenetetrahydrofolate + NADP+ <=> 5,10-Methenyltetrahydrofolate + NADPH (R01220, EC 1.5.1.5). Catalysed by methylenetetrahydrofolate dehydrogenase (NADP+) / methenyltetrahydrofolate cyclohydrolase: folD.
  (S)-Malate <=> Pyruvate + CO2. (S)-Malate + NADP+ <=> Pyruvate + CO2 + NADPH + H+ (R00216, EC 1.1.1.40). Catalysed by malate dehydrogenase (oxaloacetate-decarboxylating)(NADP+): maeB (PADco_2680).
  Dihydrolipoylprotein => Lipoylprotein. Dihydrolipoylprotein + NAD+ <=> Lipoylprotein + NADH + H+ (R03815, EC 1.8.1.4). Catalysed by dihydrolipoyl dehydrogenase: odhL, lpdA.
  2-Oxoglutarate <=> L-Glutamate. L-Glutamate + NADP+ + H2O <=> 2-Oxoglutarate + Ammonia + NADPH + H+ (R00248, EC 1.4.1.3). Catalysed by glutamate dehydrogenase (NAD(P)+): gdhA (PADco_2640).
  (Z)-But-2-ene-1,2,3-tricarboxylate <=> (2S,3R)-3-Hydroxybutane-1,2,3-tricarboxylate. (2S,3R)-3-Hydroxybutane-1,2,3-tricarboxylate <=> (Z)-But-2-ene-1,2,3-tricarboxylate + H2O (R04425, EC 4.2.1.99). Catalysed by aconitate hydratase A / 2-methylisocitrate dehydratase: acnA.
  Pyruvate => Acetyl-CoA. Pyruvate + CoA + NAD+ <=> Acetyl-CoA + CO2 + NADH + H+ (R00209, EC 1.2.1.104). Catalysed by pyruvate dehydrogenase E1 component: aceE (PADco_1720); dihydrolipoyl dehydrogenase: odhL, lpdA; pyruvate dehydrogenase E2 component (dihydrolipoyllysine-residue acetyltransferase): aceF (PADco_1730).
  2-Oxoglutarate => Succinyl-CoA. 2-Oxoglutarate + CoA + NAD+ <=> Succinyl-CoA + CO2 + NADH + H+ (R08549, EC 1.2.1.105). Catalysed by 2-oxoglutarate dehydrogenase E1 component: sucA; dihydrolipoyl dehydrogenase: odhL, lpdA; 2-oxoglutarate dehydrogenase E2 component (dihydrolipoamide succinyltransferase): sucB.

Modules complete in this genome
  Citrate cycle, first carbon oxidation, oxaloacetate => 2-oxoglutarate (M00010)
  Citrate cycle, second carbon oxidation, 2-oxoglutarate => oxaloacetate (M00011)
  Citrate cycle (TCA cycle, Krebs cycle) (M00009)
  Pyruvate oxidation, pyruvate => acetyl-CoA (M00307)
